Nucleotide salvage pathway in Lactobacillus reuteri lpuph
Subsystem of AGORA2 Lactobacillus reuteri lpuph, a genome-scale metabolic model of Lactobacillus reuteri lpuph, version 2.01. It holds 4 reactions and 8 genes.
Reactions are grouped by the subsystem they have in other AGORA2 strains.

1. Adenine Phosphoribosyltransferase, EC 2.4.2.7, 2.4.2.8
   Adenine + 5-Phospho-alpha-D-ribose 1-diphosphate -> AMP + Diphosphate  (cytoplasm)
   Genes: ECQ_RS0109120 or WP_003671181.1

2. Guanine Phosphoribosyltransferase, EC 2.4.2.22, 2.4.2.7, 2.4.2.8
   Guanine + 5-Phospho-alpha-D-ribose 1-diphosphate -> GMP + Diphosphate  (cytoplasm)
   Genes: ECQ_RS0110580 or ECQ_RS0104660

3. Hypoxanthine Phosphoribosyltransferase (Hypoxanthine), EC 2.4.2.8
   Hypoxanthine + 5-Phospho-alpha-D-ribose 1-diphosphate -> IMP + Diphosphate  (cytoplasm)
   Genes: ECQ_RS0104660 or ECQ_RS0110580

4. uracil phosphoribosyltransferase, EC 2.4.2.9
   5-Phospho-alpha-D-ribose 1-diphosphate + uracil -> Diphosphate + UMP  (cytoplasm)
   Genes: ECQ_RS0106520 and (WP_003666547.1 or WP_019252775.1 or ECQ_RS0108125 or ECQ_RS0106520)

Genes: ECQ_RS0109120, WP_003671181.1, ECQ_RS0110580, ECQ_RS0104660, ECQ_RS0106520, WP_003666547.1, WP_019252775.1, ECQ_RS0108125